# Nucleotide metabolism - Bartonella harrusi
KEGG pathway bhar01232
Organism: Bartonella harrusi (Prokaryotes > Bacteria > Alphaproteobacteria > Bartonella)
Genes are placed on KEGG's reference pathway by orthology. The organism may not use every step.
Only part of this genome's gene assignments is listed here.
Class: Pathway map

Pyrimidine ribonucleotide biosynthesis, UMP => UDP/UTP,CDP/CTP (module M00052, complete in this genome):
Step 1: UMP <=> UDP. ATP + UMP <=> ADP + UDP (R00158, EC 2.7.4.22). Catalysed by uridylate kinase: pyrH (NMK50_02135).
Step 2: UDP <=> UTP. ATP + UDP <=> ADP + UTP (R00156, EC 2.7.4.6). Catalysed by nucleoside-diphosphate kinase: ndk (NMK50_04345).
Step 3: UTP => CTP. ATP + UTP + Ammonia <=> ADP + Orthophosphate + CTP (R00571, EC 6.3.4.2). Catalysed by CTP synthase: NMK50_01855. Alternatively: ATP + UTP + L-Glutamine + H2O <=> ADP + Orthophosphate + CTP + L-Glutamate (R00573, EC 6.3.4.2). Catalysed by CTP synthase: NMK50_01855.
Step 4: CTP <=> CDP. ATP + CDP <=> ADP + CTP (R00570, EC 2.7.4.6). Catalysed by nucleoside-diphosphate kinase: ndk.

Adenine ribonucleotide biosynthesis, IMP => ADP,ATP (module M00049, complete in this genome):
Step 1: IMP => N6-(1,2-Dicarboxyethyl)-AMP. Reaction R01135.
Step 2: N6-(1,2-Dicarboxyethyl)-AMP => AMP. N6-(1,2-Dicarboxyethyl)-AMP <=> Fumarate + AMP (R01083, EC 4.3.2.2). Catalysed by adenylosuccinate lyase: purB (NMK50_03460).
Step 3: AMP <=> ADP. Reaction R00127 or R00333.
Step 4: ADP <=> ATP. ATP + NDP <=> ADP + Nucleoside triphosphate (R00331, EC 2.7.4.6). Catalysed by nucleoside-diphosphate kinase: ndk.

Deoxyribonucleotide biosynthesis, ADP/GDP/CDP/UDP => dATP/dGTP/dCTP/dUTP (module M00053, partly present):
Step 1: ADP => dADP. dADP + Thioredoxin disulfide + H2O <=> Thioredoxin + ADP (R02017, EC 1.17.4.1). Catalysed by ribonucleoside-diphosphate reductase alpha chain: nrdE (NMK50_00585).
Step 2: dADP <=> dATP. ATP + dADP <=> ADP + dATP (R01137, EC 2.7.4.6). Catalysed by nucleoside-diphosphate kinase: ndk.
Step 3: New starting compound: GDP => dGDP. dGDP + Thioredoxin disulfide + H2O <=> GDP + Thioredoxin (R02019, EC 1.17.4.1). Catalysed by ribonucleoside-diphosphate reductase alpha chain: nrdE.
Step 4: dGDP <=> dGTP. ATP + dGDP <=> ADP + dGTP (R01857, EC 2.7.4.6). Catalysed by nucleoside-diphosphate kinase: ndk.
Step 5: New starting compound: CDP => dCDP. dCDP + Thioredoxin disulfide + H2O <=> Thioredoxin + CDP (R02024, EC 1.17.4.1). Catalysed by ribonucleoside-diphosphate reductase alpha chain: nrdE.
Step 6: dCDP <=> dCTP. ATP + dCDP <=> ADP + dCTP (R02326, EC 2.7.4.6). Catalysed by nucleoside-diphosphate kinase: ndk.
Step 7: New starting compound: UDP <=> dUDP. dUDP + Thioredoxin disulfide + H2O <=> Thioredoxin + UDP (R02018, EC 1.17.4.1). Catalysed by ribonucleoside-diphosphate reductase alpha chain: nrdE.
Step 8: dUDP <=> dUTP. ATP + dUDP <=> ADP + dUTP (R02331, EC 2.7.4.6). Catalysed by nucleoside-diphosphate kinase: ndk.

Pyrimidine deoxyribonucleotide biosynthesis, UDP => dTTP (module M00938, partly present):
Step 1: UDP <=> dUDP. Reaction R02018 (nrdE), as in step 7 of module M00053.
Step 2: dUDP <=> dUTP. Reaction R02331 (ndk), as in step 8 of module M00053.
Step 3: dUTP => dUMP. dUTP + H2O <=> dUMP + Diphosphate (R02100, EC 3.6.1.23). Catalysed by dUTP diphosphatase: dut (NMK50_08585).
Step 4: dUMP => dTMP. dUMP + 5,10-Methylenetetrahydrofolate <=> Dihydrofolate + dTMP (R02101, EC 2.1.1.45). Catalysed by thymidylate synthase: NMK50_06505.
Step 5: dTMP => dTDP. ATP + dTMP <=> ADP + dTDP (R02094, EC 2.7.4.9). Catalysed by dTMP kinase: tmk (NMK50_05525).
Step 6: dTDP <=> dTTP. ATP + dTDP <=> ADP + dTTP (R02093, EC 2.7.4.6). Catalysed by nucleoside-diphosphate kinase: ndk.

Guanine ribonucleotide biosynthesis, IMP => GDP,GTP (module M00050, partly present):
Step 1: IMP => Xanthosine 5'-phosphate. IMP + NAD+ + H2O <=> Xanthosine 5'-phosphate + NADH + H+ (R01130, EC 1.1.1.205). Catalysed by IMP dehydrogenase: guaB (NMK50_00520).
Step 2: Xanthosine 5'-phosphate => GMP. ATP + Xanthosine 5'-phosphate + Ammonia <=> AMP + Diphosphate + GMP (R01230, EC 6.3.5.2). Catalysed by GMP synthase (glutamine-hydrolysing): guaA (NMK50_00530). Alternatively: ATP + Xanthosine 5'-phosphate + L-Glutamine + H2O <=> AMP + Diphosphate + GMP + L-Glutamate (R01231, EC 6.3.5.2). Catalysed by GMP synthase (glutamine-hydrolysing): guaA.
Step 3: GMP <=> GDP. Reaction R00332.
Step 4: GDP <=> GTP. ATP + GDP <=> ADP + GTP (R00330, EC 2.7.4.6). Catalysed by nucleoside-diphosphate kinase: ndk.

Further reactions:
Adenosine => Inosine. Adenosine + H2O <=> Inosine + Ammonia (R01560, EC 3.5.4.4). Catalysed by purine-nucleoside/S-methyl-5'-thioadenosine phosphorylase / adenosine deaminase: pgeF (NMK50_06890).
Inosine <=> Hypoxanthine. Inosine + Orthophosphate <=> Hypoxanthine + alpha-D-Ribose 1-phosphate (R01863, EC 2.4.2.1). Catalysed by purine-nucleoside/S-methyl-5'-thioadenosine phosphorylase / adenosine deaminase: pgeF.
Guanosine <=> Guanine. Guanosine + Orthophosphate <=> Guanine + alpha-D-Ribose 1-phosphate (R02147, EC 2.4.2.1). Catalysed by purine-nucleoside/S-methyl-5'-thioadenosine phosphorylase / adenosine deaminase: pgeF.
dGMP => Deoxyguanosine. dGMP + H2O <=> Deoxyguanosine + Orthophosphate (R01968, EC 3.1.3.89). Catalysed by 5'-nucleotidase: NMK50_02545.
CMP <=> CDP. ATP + CMP <=> ADP + CDP (R00512, EC 2.7.4.25). Catalysed by CMP/dCMP kinase: cmk (NMK50_10280).
dUMP => dUDP. ATP + dUMP <=> ADP + dUDP (R02098, EC 2.7.4.9). Catalysed by dTMP kinase: tmk.
dUMP => Deoxyuridine. dUMP + H2O <=> Deoxyuridine + Orthophosphate (R02102, EC 3.1.3.89). Catalysed by 5'-nucleotidase: NMK50_02545.
dCMP => Deoxycytidine. dCMP + H2O <=> Deoxycytidine + Orthophosphate (R01664, EC 3.1.3.89). Catalysed by 5'-nucleotidase: NMK50_02545.
dCMP <=> dCDP. ATP + dCMP <=> ADP + dCDP (R01665, EC 2.7.4.25). Catalysed by CMP/dCMP kinase: cmk.
dCTP => dUTP. dCTP + H2O <=> dUTP + Ammonia (R02325, EC 3.5.4.13). Catalysed by dCTP deaminase: NMK50_01180.
dTMP => Thymidine. dTMP + H2O <=> Thymidine + Orthophosphate (R01569, EC 3.1.3.89). Catalysed by 5'-nucleotidase: NMK50_02545.
dTTP => dTMP. dTTP + H2O <=> dTMP + Diphosphate (R11323, EC 3.6.1.9, 3.6.1.-). Catalysed by nucleoside triphosphate diphosphatase: mazG (NMK50_03920); nucleoside triphosphate pyrophosphatase: NMK50_08125, NMK50_09815.
Adenosine <=> Adenine. Adenosine + Orthophosphate <=> Adenine + alpha-D-Ribose 1-phosphate (R01561, EC 2.4.2.1). Catalysed by purine-nucleoside/S-methyl-5'-thioadenosine phosphorylase / adenosine deaminase: pgeF.
ATP => AMP. ATP + H2O <=> AMP + Diphosphate (R00087, EC 3.6.1.9). Catalysed by nucleoside triphosphate diphosphatase: mazG.
GTP => GMP. GTP + H2O <=> GMP + Diphosphate (R00426, EC 3.6.1.9). Catalysed by nucleoside triphosphate diphosphatase: mazG.
UTP => UMP. UTP + H2O <=> UMP + Diphosphate (R00662, EC 3.6.1.9, 3.6.1.-). Catalysed by nucleoside triphosphate diphosphatase: mazG; nucleoside triphosphate pyrophosphatase: NMK50_08125, NMK50_09815.
CTP => CMP. CTP + H2O <=> CMP + Diphosphate (R00515, EC 3.6.1.9, 3.6.1.-). Catalysed by nucleoside triphosphate diphosphatase: mazG; nucleoside triphosphate pyrophosphatase: NMK50_08125, NMK50_09815.
XTP => Xanthosine 5'-phosphate. XTP + H2O <=> Xanthosine 5'-phosphate + Diphosphate (R02720, EC 3.6.1.66). Catalysed by XTP/dITP diphosphohydrolase: rdgB (NMK50_10085).
dIDP <=> dITP. ATP + dIDP <=> ADP + dITP (R03530, EC 2.7.4.6). Catalysed by nucleoside-diphosphate kinase: ndk.
dITP => 2'-Deoxyinosine 5'-phosphate. dITP + H2O <=> 2'-Deoxyinosine 5'-phosphate + Diphosphate (R03531, EC 3.6.1.66). Catalysed by XTP/dITP diphosphohydrolase: rdgB.
2'-Deoxyinosine 5'-phosphate => Deoxyinosine. 2'-Deoxyinosine 5'-phosphate + H2O <=> Deoxyinosine + Orthophosphate (R12958, EC 3.1.3.89). Catalysed by 5'-nucleotidase: NMK50_02545.
IDP <=> ITP. ATP + IDP <=> ADP + ITP (R00722, EC 2.7.4.6). Catalysed by nucleoside-diphosphate kinase: ndk.
dAMP => Deoxyadenosine. dAMP + H2O <=> Deoxyadenosine + Orthophosphate (R02088, EC 3.1.3.89). Catalysed by 5'-nucleotidase: NMK50_02545.

Modules complete in this genome:
Adenine ribonucleotide biosynthesis, IMP => ADP,ATP (M00049)
Pyrimidine ribonucleotide biosynthesis, UMP => UDP/UTP,CDP/CTP (M00052)
